One subsystem of AGORA2 Campylobacter coli 202 04, a genome-scale metabolic model of Campylobacter coli 202 04, version 2.01: 8 reactions and 10 genes.

- Fe2+ + Protoporphyrin → 2 H+ + Protoheme in the cytosol. Ferrochelatase, Cytosol, encoded by CCO69_RS05090. MetaNetX MNXR70157.
- L-Glutamate 1-semialdehyde ⇌ 5-Amino-4-oxopentanoate in the cytosol. glutamate-1-semialdehyde aminotransferase (EC 5.4.3.8), encoded by CCO69_RS03645. MetaNetX MNXR2422.
- 2 5-Amino-4-oxopentanoate → 2 H2O + H+ + Porphobilinogen in the cytosol. Porphobilinogen Synthase (EC 4.2.1.24), encoded by CCO69_RS02685. Rhea 24067; KEGG R00036; MetaNetX MNXR103095.
- H2O + 4 Porphobilinogen → Hydroxymethylbilane + 4 Ammonium in the cytosol. Hydroxymethylbilane Synthase (EC 2.5.1.61, 4.3.1.8), encoded by CCO69_RS05290. Rhea 13188; KEGG R00084; MetaNetX MNXR100658.
- Hydroxymethylbilane → H2O + Uroporphyrinogen III in the cytosol. Uroporphyrinogen-Iii Synthase (EC 4.2.1.75), encoded by CCO69_RS08475 or (WP_002782048.1 or WP_002822429.1 or CCO69_RS06250). KEGG R03165; MetaNetX MNXR105139.
- 4 H+ + Uroporphyrinogen III → 4 CO2 + Coproporphyrinogen III in the cytosol. Uroporphyrinogen Decarboxylase (Uroporphyrinogen Iii) (EC 4.1.1.37), encoded by CCO69_RS02150. KEGG R03197; MetaNetX MNXR105140.
- Coproporphyrinogen III + 2 H+ + O2 → 2 CO2 + 2 H2O + Protoporphyrinogen IX in the cytosol. Coproporphyrinogen Oxidase (O2 Required) (EC 1.3.3.3), encoded by CCO69_RS01960. Rhea 18260; KEGG R03220; MetaNetX MNXR96880.
- UroporphyrinogenI + 4 H+ → 4 CO2 + Coproporphyrinogen I in the cytosol. uroporphyrinogen decarboxylase (uroporphyrinogen I) (EC 4.1.1.37), encoded by CCO69_RS02150. MetaNetX MNXR5289.

Genes: CCO69_RS01960, CCO69_RS05090, CCO69_RS03645, CCO69_RS05290, CCO69_RS02685, CCO69_RS08475, WP_002782048.1, WP_002822429.1, CCO69_RS06250, CCO69_RS02150

Subsystem: Heme synthesis